PnecC-FNE-F8_SEED_model (celawson87/reverseEcology): Glycine, serine and threonine metabolism
Organism: an organism or community that the file does not name
20 reactions and 22 genes.
The model file names no subsystems; reactions are grouped by the subsystem or pathway that their identifiers have in BiGG, VMH, KEGG or MetaCyc, so a group may be only a fragment of its pathway.

reaction | equation | compartment | EC | gene rule | PMID
L-Homoserine:NADP+ oxidoreductase | NADP + L-Homoserine <=> H+ + L-Aspartate4-semialdehyde + NADPH | cytosol_0 | 1.1.1.3 | PnecC-FNE-F8_CDS_3507 | -
L-Homoserine:NAD+ oxidoreductase | NAD + L-Homoserine <=> H+ + L-Aspartate4-semialdehyde + NADH | cytosol_0 | 1.1.1.3 | PnecC-FNE-F8_CDS_3507 | -
D-Glycerate:NADP+ 2-oxidoreductase | NAD + Glycerate <=> H+ + Hydroxypyruvate + NADH | cytosol_0 | 1.1.1.29 | PnecC-FNE-F8_CDS_3563 | -
D-Glycerate:NADP+ 2-oxidoreductase | NADP + Glycerate <=> H+ + Hydroxypyruvate + NADPH | cytosol_0 | 1.1.1.79 | PnecC-FNE-F8_CDS_3563 | -
Aminoacetic acid:oxygen oxidoreductase (deaminating) | H2O + O2 + Glycine => NH3 + Glyoxalate + H2O2 | cytosol_0 | 1.4.3.3 | PnecC-FNE-F8_CDS_544 | -
3-Phosphoserine:2-oxoglutarate aminotransferase | phosphoserine + 2-Oxoglutarate <=> 3-Phosphonooxypyruvate + L-Glutamate | cytosol_0 | 2.6.1.52 | PnecC-FNE-F8_CDS_4404 | -
3-Phospho-D-glycerate:NAD+ 2-oxidoreductase | NAD + 3-Phosphoglycerate <=> H+ + NADH + 3-Phosphonooxypyruvate | cytosol_0 | 1.1.1.95 | PnecC-FNE-F8_CDS_4430 or PnecC-FNE-F8_CDS_4417 or PnecC-FNE-F8_CDS_3451 | -
ATP:L-homoserine O-phosphotransferase | ATP + L-Homoserine <=> O-Phospho-L-homoserine + ADP | cytosol_0 | 2.7.1.39 | PnecC-FNE-F8_CDS_4552 | -
O-Phospho-L-homoserine phospho-lyase (adding water) | H2O + O-Phospho-L-homoserine => L-Threonine + H+ + Phosphate | cytosol_0 | 4.2.99.2 | PnecC-FNE-F8_CDS_3506 | -
L-threonine ammonia-lyase | L-Threonine => NH3 + 2-Oxobutyrate | cytosol_0 | 4.3.1.19 | PnecC-FNE-F8_CDS_4094 | -
L-Threonine:NAD+ oxidoreductase | L-Threonine + NAD <=> L-2-Amino-acetoacetate + H+ + NADH | cytosol_0 | 1.1.1.103 | PnecC-FNE-F8_CDS_3464 | -
ATP:L-aspartate 4-phosphotransferase | H+ + ATP + L-Aspartate <=> 4-Phospho-L-aspartate + ADP | cytosol_0 | 2.7.2.4 | PnecC-FNE-F8_CDS_2711 | -
L-Aspartate-4-semialdehyde:NADP+ oxidoreductase (phosphorylating) | 4-Phospho-L-aspartate + NADPH => NADP + L-Aspartate4-semialdehyde + Phosphate | cytosol_0 | 1.2.1.11 | PnecC-FNE-F8_CDS_2468 | -
ATP:(R)-glycerate 3-phosphotransferase | ATP + Glycerate <=> 3-Phosphoglycerate + ADP | cytosol_0 | 2.7.1.31 | PnecC-FNE-F8_CDS_4083 | -
L-O-Phosphoserine phosphohydrolase | phosphoserine + H2O => H+ + Phosphate + L-Serine | cytosol_0 | 3.1.3.3 | PnecC-FNE-F8_CDS_2983 or PnecC-FNE-F8_CDS_4601 | -
L-Serine hydro-lyase (adding indoleglycerol-phosphate) | Indoleglycerol phosphate + L-Serine => L-Tryptophan + Glyceraldehyde3-phosphate + H2O | cytosol_0 | 4.2.1.20 | PnecC-FNE-F8_CDS_2463 and PnecC-FNE-F8_CDS_2464 | -
5,10-Methylenetetrahydrofolate:glycine hydroxymethyltransferase | H2O + 5-10-Methylenetetrahydrofolate + Glycine <=> Tetrahydrofolate + L-Serine | cytosol_0 | 2.1.2.1 | PnecC-FNE-F8_CDS_2858 | -
S-aminomethyldihydrolipoylprotein:(6S)-tetrahydrofolate | Tetrahydrofolate + S-Aminomethyldihydrolipoylprotein => NH3 + 5-10-Methylenetetrahydrofolate + Dihydrolipolprotein | cytosol_0 | 2.1.2.10 | PnecC-FNE-F8_CDS_4353 and unknown gene | -
dihydrolipoylprotein:NAD+ oxidoreductase | NAD + Dihydrolipolprotein <=> H+ + NADH + Lipoylprotein | cytosol_0 | 1.8.1.4 | (PnecC-FNE-F8_CDS_4353 and unknown genes or (PnecC-FNE-F8_CDS_4353 and unknown gene) | -
choline dehydrogenase | NAD + Choline <=> H+ + NADH + Betaine aldehyde | cytosol_0 | 1.1.1.1 | PnecC-FNE-F8_CDS_3956 or PnecC-FNE-F8_CDS_2728 | -